One subsystem of SRR9220300.asm1 (Gibbons-Lab/2021_microbiome_course_data), a genome-scale metabolic model of an organism or community that the file does not name: 5 reactions and 4 genes.
The model file names no subsystems; reactions are grouped by the subsystem or pathway that their identifiers have in BiGG, VMH, KEGG or MetaCyc, so a group may be only a fragment of its pathway.

reaction | equation | compartment | EC | gene rule | PMID
Methylcrotonoyl-CoA carboxylase | 3-Methylbut-2-enoyl-CoA + ATP + Bicarbonate -> 3-Methylglutaconyl-CoA + ADP + H+ + Phosphate | cytosol | 6.4.1.4 | k141_35_12 or (k141_35_12 and k141_35_13) | -
Methylglutaconyl-CoA hydratase | 3-Methylglutaconyl-CoA + H2O <-> Hydroxymethylglutaryl CoA | cytosol | 4.2.1.18 | - | -
2-oxoisovalerate dehydrogenase (acylating; 4-methyl-2-oxopentaoate) | 4-Methyl-2-oxopentanoate + CoA + NAD+ <-> CO2 + Isovaleryl-CoA + NADH | cytosol | 1.2.1.25 | k141_22_48 or k141_73_81 | -
2-oxoisovalerate dehydrogenase (acylating; 3-methyl-2-oxobutanoate) | 3-Methyl-2-oxobutanoate + CoA + NAD+ -> CO2 + Isobutyryl-CoA + NADH | cytosol | 1.2.1.25 | k141_22_48 or k141_73_81 | -
2-oxoisovalerate dehydrogenase (acylating; 3-methyl-2-oxopentanoate) | (S)-3-Methyl-2-oxopentanoate + CoA + NAD+ -> 2-Methylbutanoyl-CoA + CO2 + NADH | cytosol | 1.2.1.25 | k141_22_48 or k141_73_81 | -

Genes: k141_35_12, k141_35_13, k141_22_48, k141_73_81

Subsystem: Valine, leucine and isoleucine degradation